Cardiolipin Biosynthesis CL(20:5(5Z,8Z,11Z,14Z,17Z)/20:5(5Z,8Z,11Z,14Z,17Z)/18:2(9Z,12Z)/20:4(5Z,8Z,11Z,14Z)) (SMP0338046)

Organism: Mus musculus
Category: Metabolite Pathway / Metabolic

Description
Cardiolipin (CL) is an important component of the inner mitochondrial membrane where it constitutes about 20% of the total lipid composition. It is essential for the optimal function of numerous enzymes that are involved in mitochondrial energy metabolism (Wikipedia). Cardiolipin biosynthesis occurs mainly in the mitochondria, but there also exists an alternative synthesis route for CDP-diacylglycerol that takes place in the endoplasmic reticulum. This second route may supplement this pathway. All membrane-localized enzymes are coloured dark green in the image. First, dihydroxyacetone phosphate (or glycerone phosphate) from glycolysis is used by the cytosolic enzyme glycerol-3-phosphate dehydrogenase [NAD(+)] to synthesize sn-glycerol 3-phosphate. Second, the mitochondrial outer membrane enzyme glycerol-3-phosphate acyltransferase esterifies an acyl-group to the sn-1 position of sn-glycerol 3-phosphate to form 1-acyl-sn-glycerol 3-phosphate (lysophosphatidic acid or LPA). Third, the enzyme 1-acyl-sn-glycerol-3-phosphate acyltransferase converts LPA into phosphatidic acid (PA or 1,2-diacyl-sn-glycerol 3-phosphate) by esterifying an acyl-group to the sn-2 position of the glycerol backbone. PA is then transferred to the inner mitochondrial membrane to continue cardiolipin synthesis. Fourth, magnesium-dependent phosphatidate cytidylyltransferase catalyzes the conversion of PA into CDP-diacylglycerol. Fifth, CDP-diacylglycerol--glycerol-3-phosphate 3-phosphatidyltransferase synthesizes phosphatidylglycerophosphate (PGP). Sixth, phosphatidylglycerophosphatase and protein-tyrosine phosphatase dephosphorylates PGP to form phosphatidylglycerol (PG). Last, cardiolipin synthase catalyzes the synthesis of cardiolipin by transferring a phosphatidyl group from a second CDP-diacylglycerol to PG. It requires a divalent metal cation cofactor.

Reactions among these elements
1. Dihydroxyacetone phosphate + NADH => Glycerol 3-phosphate + NAD; catalysed by Glycerol-3-phosphate dehydrogenase [NAD(+)], cytoplasmic (Gpd1)
2. CDP-DG(20:5(5Z,8Z,11Z,14Z,17Z)/20:5(5Z,8Z,11Z,14Z,17Z)) + Glycerol 3-phosphate => PGP(20:5(5Z,8Z,11Z,14Z,17Z)/20:5(5Z,8Z,11Z,14Z,17Z)) + Cytidine monophosphate; catalysed by CDP-diacylglycerol--glycerol-3-phosphate 3-phosphatidyltransferase, mitochondrial
3. Eicosapentaenoyl-CoA + Glycerol 3-phosphate => Coenzyme A + LysoPA(20:5(5Z,8Z,11Z,14Z,17Z)/0:0); catalysed by Glycerol-3-phosphate acyltransferase (Gpam)
4. LysoPA(20:5(5Z,8Z,11Z,14Z,17Z)/0:0) + Eicosapentaenoyl-CoA => Coenzyme A + PA(20:5(5Z,8Z,11Z,14Z,17Z)/20:5(5Z,8Z,11Z,14Z,17Z)); catalysed by 1-Acyl-sn-glycerol-3-phosphate acyltransferase epsilon

Proteins
Glycerol-3-phosphate dehydrogenase [NAD(+)], cytoplasmic (Gpd1, P13707); Glycerol-3-phosphate dehydrogenase [NAD(+)], cytoplasmic (Gpd1, Q5DTS5); 1-Acyl-sn-glycerol-3-phosphate acyltransferase epsilon (Agpat5, Q9D1E8); 1-acyl-sn-glycerol-3-phosphate acyltransferase epsilon (Agpat5, Q8CGN6); Phosphatidate cytidylyltransferase 2 (Cds2, Q99L43); Phosphatidate cytidylyltransferase 2 (Cds2, Q6NSU1); CDP-diacylglycerol--glycerol-3-phosphate 3-phosphatidyltransferase, mitochondrial (Pgs1, Q8BHF7); CDP-diacylglycerol--glycerol-3-phosphate 3-phosphatidyltransferase, mitochondrial (Pgs1, Q8R4R7); Phosphatidylglycerophosphatase and protein-tyrosine phosphatase 1 (Ptpmt1, Q66GT5); Phosphatidylglycerophosphatase and protein-tyrosine phosphatase 1 (Ptpmt1, Q9D622); Glycerol-3-phosphate acyltransferase; Cardiolipin synthase

Genes in the diagram
Gpam, Crls1

Metabolites
CDP-DG(18:2(9Z,12Z)/20:4(5Z,8Z,11Z,14Z)); CDP-DG(20:5(5Z,8Z,11Z,14Z,17Z)/20:5(5Z,8Z,11Z,14Z,17Z)); Coenzyme A; Cytidine monophosphate; Cytidine triphosphate; Dihydroxyacetone phosphate; Eicosapentaenoyl-CoA; Glycerol 3-phosphate; Hydrogen Ion; LysoPA(20:5(5Z,8Z,11Z,14Z,17Z)/0:0); NAD; NADH; PA(20:5(5Z,8Z,11Z,14Z,17Z)/20:5(5Z,8Z,11Z,14Z,17Z)); PG(16:0/16:0); PGP(20:5(5Z,8Z,11Z,14Z,17Z)/20:5(5Z,8Z,11Z,14Z,17Z)); Phosphate; Pyrophosphate; Water

References
PMID 3027100, PMID 3755721, PMID 3015943, PMID 1721057, PMID 16682971, PMID 16141072